# Sulfur relay system - Halorubrum sp. 2020YC2
KEGG pathway hazz04122
Organism: Halorubrum sp. 2020YC2 (Prokaryotes > Archaea > Methanobacteriota > Halorubrum)
The steps and any description are KEGG's general ones. This genome's genes are matched to them by orthology.
Class: Genetic Information Processing > Folding, sorting and degradation

[Interactions and regulation (reference wiring, genes placed by orthology)]
* KI388_10515 [moaD]/KI388_12715 [moaD] activates KI388_11660 [MOCS2B].

[Genes]
* KI388_07730: sulfurtransferase [K01011; EC 2.8.1.1, 2.8.1.2]
* KI388_14530: sulfurtransferase TusA family protein [K04085; EC 2.8.1.-]
* KI388_11660: molybdopterin synthase [K03635; EC 2.8.1.12]
* KI388_10515: MoaD/ThiS family protein [K03636]
* KI388_12715: MoaD/ThiS family protein [K03636]
* moaC (KI388_05440): cyclic pyranopterin monophosphate synthase MoaC [K03637; EC 4.6.1.17]
* KI388_03950: MogA/MoaB family molybdenum cofactor biosynthesis protein [K03638; EC 2.7.7.75]
* KI388_00320: thiamine biosynthesis protein ThiS [K03154]
